One subsystem of KBase model GCF_000412695.1, a genome-scale metabolic model of Metapseudomonas resinovorans NBRC 106553: 12 reactions and 7 genes.
The model file names no subsystems; reactions are grouped by the subsystem or pathway that their identifiers have in BiGG, VMH, KEGG or MetaCyc, so a group may be only a fragment of its pathway.

reaction | equation | compartment | EC | gene rule | PMID
dimethyallyl diphosphate:NADP+ oxidoreductase | NADPH + H+ + 1-Hydroxy-2-methyl-2-butenyl 4-diphosphate -> H2O + NADP + DMAPP | cytosol | 1.17.1.2 | PCA10_RS04610 | -
Dimethylallyl-diphosphate:isopentenyl-diphosphate | Isopentenyldiphosphate + DMAPP -> PPi + H+ + Geranyldiphosphate | cytosol | 2.5.1.1 | PCA10_RS03475 | -
Geranyl-diphosphate:isopentenyl-diphosphate geranyltrans-transferase | Isopentenyldiphosphate + Geranyldiphosphate -> PPi + H+ + Farnesyldiphosphate | cytosol | 2.5.1.10 | PCA10_RS03475 | -
Undecaprenyl diphosphate synthase | 8 Isopentenyldiphosphate + Farnesyldiphosphate <-> 8 PPi + 8 H+ + Bactoprenyl diphosphate | cytosol | 2.5.1.31 | PCA10_RS22510 | -
(2E,6E)-farnesyl-diphosphate:isopentenyl-diphosphate farnesyltranstransferase (adding 3 isopentenyl units) | 3 Isopentenyldiphosphate + Farnesyldiphosphate -> 3 PPi + 3 H+ + all-trans-Hexaprenyl diphosphate | cytosol | 2.5.1.83 | - | -
1-Deoxy-D-xylulose-5-phosphate isomeroreductase | NADP + 2-C-methyl-D-erythritol4-phosphate <-> NADPH + H+ + 1-deoxy-D-xylulose5-phosphate | cytosol | 1.1.1.267 | PCA10_RS22500 | -
1-hydroxy-2-methyl-2-(E)-butenyl 4-diphosphate reductase (dmpp) | NADH + H+ + 1-Hydroxy-2-methyl-2-butenyl 4-diphosphate -> H2O + NAD + DMAPP | cytosol | 1.17.1.2 | PCA10_RS04610 | -
isopentenyl-diphosphate:NAD+ oxidoreductase | NADH + H+ + 1-Hydroxy-2-methyl-2-butenyl 4-diphosphate -> H2O + NAD + Isopentenyldiphosphate | cytosol | 1.17.1.2 | PCA10_RS04610 | -
CTP: 2-C-Methyl-D-erythritol 4-phosphate cytidylyltransferase | CTP + 2-C-methyl-D-erythritol4-phosphate <-> PPi + 4--cytidine5-diphospho-2-C-methyl-D-erythritol | cytosol | 2.7.7.60 | PCA10_RS22420 | -
ATP:4-(Cytidine 5'-diphospho)-2-C-methyl-D-erythritol 2-phosphotransferase | ATP + 4--cytidine5-diphospho-2-C-methyl-D-erythritol <-> ADP + H+ + 2-phospho-4--cytidine5-diphospho-2-C-methyl-D-erythritol | cytosol | 2.7.1.148 | PCA10_RS24005 | -
2-Phospho-4-(cytidine 5'-diphospho)-2-C-methyl-D-erythritol CMP-lyase (cyclizing) | 2-phospho-4--cytidine5-diphospho-2-C-methyl-D-erythritol <-> CMP + 2-C-methyl-D-erythritol2-4-cyclodiphosphate | cytosol | 4.6.1.12 | PCA10_RS22400 | -
isopentenyl-diphosphate:NAD(P)+ oxidoreductase | NADPH + H+ + 1-Hydroxy-2-methyl-2-butenyl 4-diphosphate -> H2O + NADP + Isopentenyldiphosphate | cytosol | 1.17.1.2 | PCA10_RS04610 | -

Genes: PCA10_RS04610, PCA10_RS22500, PCA10_RS22400, PCA10_RS24005, PCA10_RS22420, PCA10_RS03475, PCA10_RS22510

Subsystem: Terpenoid backbone biosynthesis